1196159.3 (emmamglass/PATHGENN): Pentose and glucuronate interconversions
Organism: Listeria monocytogenes serotype 4b str. 81-0558
8 reactions and 10 genes.
The model file names no subsystems; reactions are grouped by the subsystem or pathway that their identifiers have in BiGG, VMH, KEGG or MetaCyc, so a group may be only a fragment of its pathway.
The model names genes by KEGG entries, such as lmf:LMOf2365_2643. These are probably homologs, not this organism's own genes.

- Xylitol + NAD <=> D-Lyxulose + NADH + H+ in the cytosol. 2,3-cis-polyol(DPN) dehydrogenase (C3-5) (EC 1.1.1.9), encoded by lmf:LMOf2365_2643 or lmf:LMOf2365_0535 or lmf:LMOf2365_2644.
- UTP + Glucose-1-phosphate <=> UDP-glucose + PPi in the cytosol. GALU (EC 2.7.7.9), encoded by lmf:LMOf2365_1099.
- beta-D-Xylose + NADP <=> D-Xylonolactone + NADPH + H+ in the cytosol. D-xylose:NADP+ 1-oxidoreductase (EC 1.1.1.179), encoded by ppeo:ABE82_04575.
- L-Lyxulose + ATP <=> L-Xylulose 1-phosphate + ADP + H+ in the cytosol. Atp:L-Xylulose 1-Phosphotransferase (EC 2.7.1.5), encoded by lmf:LMOf2365_2839.
- L-Xylulose 1-phosphate <=> Glycolaldehyde + Glycerone-phosphate in the cytosol. L-Xylulose 1-Phosphate Glycolaldehyde-Lyase (Glycerone-Phosphate-Forming) (EC 4.1.2.19), encoded by lmf:LMOf2365_2837.
- Ribitol 5-phosphate + CTP <=> CDP-ribitol + PPi in the cytosol. CTP:D-ribitol-5-phosphate cytidylyltransferase (EC 2.7.7.40), encoded by lmf:LMOf2365_1100.
- D-Altronate + NAD <=> D-Tagaturonate + NADH + H+ in the cytosol. D-Altronate:NAD+ 3-oxidoreductase (EC 1.1.1.58), encoded by sbu:SpiBuddy_3010.
- NADP + Ribitol 5-phosphate <=> NADPH + H+ + D-Ribulose5-phosphate in the cytosol. D-Ribitol-5-phosphate:NADP+ 2-oxidoreductase (EC 1.1.1.137, 1.1.1.405), encoded by lmf:LMOf2365_1101.